One subsystem of EMBL GEMs Bacillus massiliosenegalensis JC6, a genome-scale metabolic model of Bacillus massiliosenegalensis JC6: 10 reactions and 11 genes.
The model file names no subsystems; reactions are grouped by the subsystem or pathway that their identifiers have in BiGG, VMH, KEGG or MetaCyc, so a group may be only a fragment of its pathway.

1. Allantoate amidinohydrolase  reversible, EC 3.5.3.4
   Allantoate + H2O <-> (-)-Ureidoglycolate + Urea  (cytosol)
   Genes: WP_019155071.1

2. Histidinol-phosphatase, EC 3.1.3.15
   H2O + L-Histidinol phosphate -> L-Histidinol + Phosphate  (cytosol)
   Genes: WP_019152399.1 or WP_026073444.1

3. Histidinol dehydrogenase, EC 1.1.1.23
   H2O + L-Histidinol + 2 NAD+ -> 3 H+ + L-Histidine + 2 NADH  (cytosol)
   Genes: WP_019153697.1

4. Histidase r, EC 4.3.1.3
   L-Histidine -> Ammonium + Urocanate  (cytosol)
   Genes: WP_019155805.1

5. Urocanase, EC 4.2.1.49
   H2O + Urocanate -> 4-Imidazolone-5-propanoate  (cytosol)
   Genes: WP_019155804.1

6. Imidazolonepropionase, EC 3.5.2.7
   H2O + 4-Imidazolone-5-propanoate -> H+ + N-Formimidoyl-L-glutamate  (cytosol)
   Genes: WP_019155803.1

7. 1-(5-phosphoribosyl)-5-[(5-phosphoribosylamino)methylideneamino)imidazole-4-carboxamide isomerase, EC 5.3.1.16
   1-(5-Phosphoribosyl)-5-[(5-phosphoribosylamino)methylideneamino]imidazole-4-carboxamide <-> 5-[(5-phospho-1-deoxyribulos-1-ylamino)methylideneamino]-1-(5-phosphoribosyl)imidazole-4-carboxamide  (cytosol)
   Genes: WP_019153694.1

8. Phosphoribosylpyrophosphate synthetase, EC 2.7.6.1
   ATP + Alpha-D-Ribose 5-phosphate <-> AMP + H+ + 5-Phospho-alpha-D-ribose 1-diphosphate  (cytosol)
   Genes: WP_019157168.1

9. ATP phosphoribosyltransferase, EC 2.4.2.17
   ATP + 5-Phospho-alpha-D-ribose 1-diphosphate -> Diphosphate + 1-(5-Phosphoribosyl)-ATP  (cytosol)
   Genes: WP_019153698.1

10. Phosphoribosyl-ATP pyrophosphatase, EC 3.6.1.31
   H2O + 1-(5-Phosphoribosyl)-ATP -> H+ + Diphosphate + 1-(5-Phosphoribosyl)-AMP  (cytosol)
   Genes: WP_019153692.1

Genes: WP_019155071.1, WP_019153698.1, WP_019155805.1, WP_019153697.1, WP_019152399.1, WP_026073444.1, WP_019155803.1, WP_019153692.1, WP_019153694.1, WP_019157168.1, WP_019155804.1

Subsystem: Histidine metabolism